Ylipolytica (BioSystemsUM/merlinv4_paper): Transport, Peroxisomal
Organism: Yarrowia lipolytica CLIB122
3 reactions.

reaction | equation | compartment | EC | gene rule | PMID
C10DCtp: Decanedioate peroxisomal transport | Decanedioate [cytoplasm] → Decanedioate [peroxisome] | several | - | - | -
C12DCtp: Dodecanedioate peroxisomal transport | Dodecanedioate [cytoplasm] → Dodecanedioate [peroxisome] | several | - | - | -
C16DCtp: Hexadecanedioate peroxisomal transport | Hexadecanedioate [cytoplasm] → DHexadecanedioate [peroxisome] | several | - | - | -